A KEGG organism pathway
Organism: Streptomyces sp. CFMR 7 (Prokaryotes > Bacteria > Actinomycetota > Streptomyces)
Genes are placed on KEGG's reference pathway by orthology. The organism may not use every step.

Genes:
ABE83_29820: ATPase AAA [K13527]
ABE83_29840: proteasome subunit alpha [K03432; EC 3.4.25.1]
ABE83_29835: proteasome subunit beta [K03433; EC 3.4.25.1]

Name of this pathway: Proteasome - Streptomyces sp. CFMR 7
KEGG pathway scz03050
Class: Genetic Information Processing > Folding, sorting and degradation
